De Novo Triacylglycerol Biosynthesis TG(14:0/20:5(5Z,8Z,11Z,14Z,17Z)/22:4(7Z,10Z,13Z,16Z)) (SMP0073036, PW074052)

Organism: Bos taurus
Category: Metabolite Pathway / Metabolic
Propagated by homology from SMP0016861

Description
A triglyceride (TG, triacylglycerol, TAG, or triacylglyceride) is an ester derived from glycerol and three fatty acids. Triglycerides are the main constituents of body fat in humans and other animals, as well as vegetable fat. They are also present in the blood to enable the bidirectional transference of adipose fat and blood glucose from the liver, and are a major component of human skin oils (Wikipedia). De novo biosynthesis of triglycerides is also known as the phosphatidic acid pathway, and it is mainly associated with the liver and adipose tissue. All membrane-localized enzymes are coloured dark green in the image. First, dihydroxyacetone phosphate (or glycerone phosphate) from glycolysis is used by the cytosolic enzyme glycerol-3-phosphate dehydrogenase [NAD(+)] to synthesize sn-glycerol 3-phosphate. Second, the mitochondrial outer membrane enzyme glycerol-3-phosphate acyltransferase esterifies an acyl-group to the sn-1 position of sn-glycerol 3-phosphate to form 1-acyl-sn-glycerol 3-phosphate (lysophosphatidic acid or LPA). The next three steps are localized to the endoplasmic reticulum membrane. The enzyme 1-acyl-sn-glycerol-3-phosphate acyltransferase converts LPA into phosphatidic acid (1,2-diacyl-sn-glycerol 3-phosphate) by esterifying an acyl-group to the sn-2 position of the glycerol backbone. Next, magnesium-dependent phosphatidate phosphatase catalyzes the conversion of phosphatidic acid into diacylglycerol. Last, the enzyme diacylglycerol O-acyltransferase synthesizes triacylglycerol from diacylglycerol and a fatty acyl-CoA.

Steps
1. NADH + Dihydroxyacetone phosphate + Hydrogen Ion => NAD + Glycerol 3-phosphate; catalysed by Glycerol-3-phosphate dehydrogenase [NAD(+)], cytoplasmic (GPD1)
2. Tetradecanoyl-CoA + Glycerol 3-phosphate => Coenzyme A + LPA(14:0/0:0); catalysed by Dihydroxyacetone phosphate acyltransferase (GNPAT)
3. Transport: LPA(14:0/0:0) [Mitochondrial Outer Membrane] => LPA(14:0/0:0) [Endoplasmic Reticulum Membrane]
4. Eicosapentaenoyl-CoA + LPA(14:0/0:0) => Coenzyme A + PA(14:0/20:5(5Z,8Z,11Z,14Z,17Z)); catalysed by 1-acyl-sn-glycerol-3-phosphate acyltransferase alpha (AGPAT1)
5. Water + PA(14:0/20:5(5Z,8Z,11Z,14Z,17Z)) => DG(14:0/20:5(5Z,8Z,11Z,14Z,17Z)/0:0) + Phosphate; catalysed by Lipin 1 (LPIN1)
6. DG(14:0/20:5(5Z,8Z,11Z,14Z,17Z)/0:0) + Adrenoyl-CoA => Coenzyme A + TG(14:0/20:5(5Z,8Z,11Z,14Z,17Z)/22:4(7Z,10Z,13Z,16Z)); catalysed by Diacylglycerol O-acyltransferase 1 (DGAT1)

Linked pathways
Glycolysis via Dihydroxyacetone phosphate

Proteins
Glycerol-3-phosphate dehydrogenase [NAD(+)], cytoplasmic (GPD1, Q5EA88); Dihydroxyacetone phosphate acyltransferase (GNPAT, A4IF87); Lipin 1 (LPIN1, E1BPE8); Diacylglycerol O-acyltransferase 1 (DGAT1, Q8MK44); 1-acyl-sn-glycerol-3-phosphate acyltransferase alpha (AGPAT1, Q95JH2)

Metabolites
Adrenoyl-CoA; Coenzyme A; DG(14:0/20:5(5Z,8Z,11Z,14Z,17Z)/0:0); Dihydroxyacetone phosphate; Eicosapentaenoyl-CoA; Glycerol 3-phosphate; Hydrogen Ion; LPA(14:0/0:0); NAD; NADH; PA(14:0/20:5(5Z,8Z,11Z,14Z,17Z)); Phosphate; TG(14:0/20:5(5Z,8Z,11Z,14Z,17Z)/22:4(7Z,10Z,13Z,16Z)); Tetradecanoyl-CoA; Water

References
PMID 8944226, PMID 16305752, PMID 11860120, PMID 19393038, PMID 11827942, PMID 12077321